De Novo Triacylglycerol Biosynthesis TG(14:0/18:3(9Z,12Z,15Z)/20:0) (SMP0072899, PW073915)

Organism: Bos taurus
Category: Metabolic

Summary:
A triglyceride (TG, triacylglycerol, TAG, or triacylglyceride) is an ester derived from glycerol and three fatty acids. Triglycerides are the main constituents of body fat in humans and other animals, as well as vegetable fat. They are also present in the blood to enable the bidirectional transference of adipose fat and blood glucose from the liver, and are a major component of human skin oils (Wikipedia). De novo biosynthesis of triglycerides is also known as the phosphatidic acid pathway, and it is mainly associated with the liver and adipose tissue. All membrane-localized enzymes are coloured dark green in the image. First, dihydroxyacetone phosphate (or glycerone phosphate) from glycolysis is used by the cytosolic enzyme glycerol-3-phosphate dehydrogenase [NAD(+)] to synthesize sn-glycerol 3-phosphate. Second, the mitochondrial outer membrane enzyme glycerol-3-phosphate acyltransferase esterifies an acyl-group to the sn-1 position of sn-glycerol 3-phosphate to form 1-acyl-sn-glycerol 3-phosphate (lysophosphatidic acid or LPA). The next three steps are localized to the endoplasmic reticulum membrane. The enzyme 1-acyl-sn-glycerol-3-phosphate acyltransferase converts LPA into phosphatidic acid (1,2-diacyl-sn-glycerol 3-phosphate) by esterifying an acyl-group to the sn-2 position of the glycerol backbone. Next, magnesium-dependent phosphatidate phosphatase catalyzes the conversion of phosphatidic acid into diacylglycerol. Last, the enzyme diacylglycerol O-acyltransferase synthesizes triacylglycerol from diacylglycerol and a fatty acyl-CoA.

Proteins:
Glycerol-3-phosphate dehydrogenase [NAD(+)], cytoplasmic (GPD1, Q5EA88); Dihydroxyacetone phosphate acyltransferase (GNPAT, A4IF87); Lipin 1 (LPIN1, E1BPE8); Diacylglycerol O-acyltransferase 1 (DGAT1, Q8MK44); 1-acyl-sn-glycerol-3-phosphate acyltransferase alpha (AGPAT1, Q95JH2)

Metabolites:
Coenzyme A; DG(14:0/18:3(9Z,12Z,15Z)/0:0); Dihydroxyacetone phosphate; Eicosanoyl-CoA; Glycerol 3-phosphate; Hydrogen Ion; LPA(14:0/0:0); NAD; NADH; PA(14:0/18:3(9Z,12Z,15Z)); Phosphate; TG(14:0/18:3(9Z,12Z,15Z)/20:0); Tetradecanoyl-CoA; Water; alpha-Linolenoyl-CoA

Reactions and transport:
1. NADH + Dihydroxyacetone phosphate + Hydrogen Ion => NAD + Glycerol 3-phosphate; catalyst: Glycerol-3-phosphate dehydrogenase [NAD(+)], cytoplasmic (GPD1)
2. Tetradecanoyl-CoA + Glycerol 3-phosphate => Coenzyme A + LPA(14:0/0:0); catalyst: Dihydroxyacetone phosphate acyltransferase (GNPAT)
3. Transport: LPA(14:0/0:0) [Mitochondrial Outer Membrane] => LPA(14:0/0:0) [Endoplasmic Reticulum Membrane]
4. alpha-Linolenoyl-CoA + LPA(14:0/0:0) => Coenzyme A + PA(14:0/18:3(9Z,12Z,15Z)); catalyst: 1-acyl-sn-glycerol-3-phosphate acyltransferase alpha (AGPAT1)
5. Water + PA(14:0/18:3(9Z,12Z,15Z)) => DG(14:0/18:3(9Z,12Z,15Z)/0:0) + Phosphate; catalyst: Lipin 1 (LPIN1)
6. Eicosanoyl-CoA + DG(14:0/18:3(9Z,12Z,15Z)/0:0) => Coenzyme A + TG(14:0/18:3(9Z,12Z,15Z)/20:0); catalyst: Diacylglycerol O-acyltransferase 1 (DGAT1)

Linked pathways:
Glycolysis via Dihydroxyacetone phosphate